One subsystem of KBase model GCF_000832905.1, a genome-scale metabolic model of Heyndrickxia coagulans DSM 1 = ATCC 7050: 9 reactions and 10 genes.
The model file names no subsystems; reactions are grouped by the subsystem or pathway that their identifiers have in BiGG, VMH, KEGG or MetaCyc, so a group may be only a fragment of its pathway.

1. (R)-Glycerate:NAD+ oxidoreductase, EC 1.1.1.60
   NAD + Glycerate ⇌ NADH + H+ + Tartronate semialdehyde  (cytosol)
   Genes: BF29_RS16880

2. (R)-Glycerate:NADP+ oxidoreductase, EC 1.1.1.60
   NADP + Glycerate ⇌ NADPH + H+ + Tartronate semialdehyde  (cytosol)
   Genes: BF29_RS16880

3. isocitrate glyoxylate-lyase (succinate-forming), EC 4.1.3.1
   Isocitrate ⇌ Succinate + Glyoxalate  (cytosol)
   Genes: aceA

4. aldehyde dehydrogenase (glyoxylate, NAD)
   H2O + NAD + Glyoxalate ⇌ NADH + 2 H+ + Oxalate  (cytosol)
   Genes: BF29_RS01560

5. 4-hydroxy-2-oxoglutarate glyoxylate-lyase (pyruvate-forming), EC 4.1.3.16, 4.1.3.42
   4-Hydroxy-2-oxoglutarate ⇌ Pyruvate + Glyoxalate  (cytosol)
   Genes: BF29_RS06695

6. glycolaldehyde:NAD+ oxidoreductase, EC 1.2.1.21
   H2O + NAD + Glycolaldehyde → NADH + 2 H+ + Glycolate  (cytosol)
   Genes: BF29_RS16115

7. Glycolate:oxygen 2-oxidoreductase, EC 1.1.3.15
   O2 + Glycolate → H2O2 + Glyoxalate  (cytosol)
   Genes: BF29_RS04110

8. hydrogen-peroxide:hydrogen-peroxide oxidoreductase, EC 1.11.1.21, 1.11.1.6
   2 H2O2 → 2 H2O + O2  (cytosol)
   Genes: BF29_RS02700 and BF29_RS06585

9. Formate:NAD+ oxidoreductase, EC 1.17.1.9, 1.2.1.2
   NAD + Formate → NADH + CO2  (cytosol)
   Genes: (fdhF and fdhF) or fdhD

Genes: BF29_RS16880, aceA, BF29_RS16115, BF29_RS01560, BF29_RS02700, BF29_RS06585, BF29_RS04110, BF29_RS06695, fdhF, fdhD

Subsystem: Glyoxylate and dicarboxylate metabolism